Nicotinate and nicotinamide metabolism in an organism or community that the file does not name
Subsystem of PST_pao1_temp_biomass (gregmedlock/psy_recon), a genome-scale metabolic model of an organism or community that the file does not name. It holds 7 reactions and 6 genes.
The model file names no subsystems; reactions are grouped by the subsystem or pathway that their identifiers have in BiGG, VMH, KEGG or MetaCyc, so a group may be only a fragment of its pathway.

1. ATP:NAD+ 2'-phosphotransferase, EC 2.7.1.23
   ATP + NAD <=> NADP + ADP + H+  (cytosol)
   Genes: PSPTO_3793

2. NADPH:NAD+ oxidoreductase (B-specific), EC 1.6.1.1, 1.6.1.2, 1.6.1.3
   NAD + NADPH <=> NADH + NADP  (cytosol)
   Genes: PSPTO_2106

3. ATP:nicotinamide-nucleotide adenylyltransferase, EC 2.7.7.1, 2.7.7.18
   ATP + Nicotinamide ribonucleotide <=> NAD + PPi  (cytosol)
   Genes: PSPTO_4828

4. L-aspartate:oxygen oxidoreductase, EC 1.4.3.16
   O2 + L-Aspartate => H2O2 + H+ + Iminoaspartate  (cytosol)
   Genes: PSPTO_4225

5. glycerone phosphate:iminosuccinate alkyltransferase (cyclizing), EC 2.5.1.72
   Glycerone-phosphate + Iminoaspartate => 2 H2O + Phosphate + Quinolinate  (cytosol)
   Genes: PSPTO_3959

6. ATP:nicotinamide-nucleotide adenylyltransferase, EC 2.7.7.1, 2.7.7.18
   ATP + Nicotinate ribonucleotide <=> PPi + Deamido-NAD  (cytosol)
   Genes: PSPTO_4828

7. deamido-NAD+:ammonia ligase (AMP-forming), EC 6.3.1.5, 6.3.5.1
   ATP + NH3 + Deamido-NAD => NAD + PPi + AMP + 2 H+  (cytosol)
   Genes: PSPTO_4922

Genes: PSPTO_3793, PSPTO_2106, PSPTO_4828, PSPTO_4922, PSPTO_4225, PSPTO_3959